# Cardiolipin Biosynthesis CL(12:0/i-19:0/i-21:0/a-25:0) (SMP0194771)

Organism: Homo sapiens
Category: Metabolite Pathway / Metabolic

## Description
Cardiolipin (CL) is an important component of the inner mitochondrial membrane where it constitutes about 20% of the total lipid composition. It is essential for the optimal function of numerous enzymes that are involved in mitochondrial energy metabolism (Wikipedia). Cardiolipin biosynthesis occurs mainly in the mitochondria, but there also exists an alternative synthesis route for CDP-diacylglycerol that takes place in the endoplasmic reticulum. This second route may supplement this pathway. All membrane-localized enzymes are coloured dark green in the image. First, dihydroxyacetone phosphate (or glycerone phosphate) from glycolysis is used by the cytosolic enzyme glycerol-3-phosphate dehydrogenase [NAD(+)] to synthesize sn-glycerol 3-phosphate. Second, the mitochondrial outer membrane enzyme glycerol-3-phosphate acyltransferase esterifies an acyl-group to the sn-1 position of sn-glycerol 3-phosphate to form 1-acyl-sn-glycerol 3-phosphate (lysophosphatidic acid or LPA). Third, the enzyme 1-acyl-sn-glycerol-3-phosphate acyltransferase converts LPA into phosphatidic acid (PA or 1,2-diacyl-sn-glycerol 3-phosphate) by esterifying an acyl-group to the sn-2 position of the glycerol backbone. PA is then transferred to the inner mitochondrial membrane to continue cardiolipin synthesis. Fourth, magnesium-dependent phosphatidate cytidylyltransferase catalyzes the conversion of PA into CDP-diacylglycerol. Fifth, CDP-diacylglycerol--glycerol-3-phosphate 3-phosphatidyltransferase synthesizes phosphatidylglycerophosphate (PGP). Sixth, phosphatidylglycerophosphatase and protein-tyrosine phosphatase dephosphorylates PGP to form phosphatidylglycerol (PG). Last, cardiolipin synthase catalyzes the synthesis of cardiolipin by transferring a phosphatidyl group from a second CDP-diacylglycerol to PG. It requires a divalent metal cation cofactor.

## Proteins
Glycerol-3-phosphate dehydrogenase [NAD(+)], cytoplasmic (GPD1, P21695); 1-Acyl-sn-glycerol-3-phosphate acyltransferase epsilon (AGPAT5, Q9NUQ2); Phosphatidate cytidylyltransferase 2 (CDS2, O95674); CDP-diacylglycerol--glycerol-3-phosphate 3-phosphatidyltransferase, mitochondrial (PGS1, Q32NB8); Phosphatidylglycerophosphatase and protein-tyrosine phosphatase 1 (PTPMT1, Q8WUK0); Cardiolipin synthase (CRLS1, Q9UJA2); Glycerol-3-phosphate acyltransferase

## Genes in the diagram
GPAM

## Metabolites
CDP-DG(12:0/i-19:0); CDP-DG(i-21:0/a-25:0); Coenzyme A; Cytidine monophosphate; Cytidine triphosphate; Dihydroxyacetone phosphate; Glycerol 3-phosphate; Hydrogen Ion; Isononadecanoyl-CoA; Lauroyl-CoA; LysoPA(12:0/0:0); NAD; NADH; PA(12:0/i-19:0); PG(16:0/16:0); PGP(12:0/i-19:0); Phosphate; Pyrophosphate; Water

## Reactions among these elements
1. Dihydroxyacetone phosphate + NADH => Glycerol 3-phosphate + NAD; enzyme: Glycerol-3-phosphate dehydrogenase [NAD(+)], cytoplasmic (GPD1)
2. Lauroyl-CoA + Glycerol 3-phosphate => Coenzyme A + LysoPA(12:0/0:0); enzyme: Glycerol-3-phosphate acyltransferase (GPAM), glycerol-3-phosphate acyltransferase

## References
PMID 16678169, PMID 21173190, PMID 22409430, PMID 16460752, PMID 24549054, PMID 7772607, PMID 14702039, PMID 17974005